One subsystem of 699035.5 (emmamglass/PATHGENN), a genome-scale metabolic model of Clostridioides difficile M120: 16 reactions and 31 genes.
The model file names no subsystems; reactions are grouped by the subsystem or pathway that their identifiers have in BiGG, VMH, KEGG or MetaCyc, so a group may be only a fragment of its pathway.
Gene identifiers with a prefix, such as cdf:CD630_27800, appear to be sequence matches in KEGG and can belong to other species.

- Ribose 1-phosphate <-> alpha-D-Ribose 5-phosphate in the cytosol. Phosphoglucomutase (EC 5.4.2.2, 5.4.2.7), encoded by cdf:CD630_27800 or cdc:CD196_1083 or salx:SALLE_v1c03860 or cdf:CD630_15770.
- D-Xylulose5-phosphate + alpha-D-Ribose 5-phosphate <-> Glyceraldehyde3-phosphate + Sedoheptulose7-phosphate in the cytosol. Transketolase (EC 2.2.1.1), encoded by cdf:CD630_23220 or cdf:CD630_34590 or cdf:CD630_23210 or cdf:CD630_34600 or rfa:A3L23_04943 or apv:Apar_0129.
- Glyceraldehyde3-phosphate + Sedoheptulose7-phosphate <-> D-fructose-6-phosphate + D-Erythrose4-phosphate in the cytosol. Transaldolase (EC 2.2.1.2), encoded by cdf:CD630_23290 or pbq:C3V37_00130 or jeh:EJN90_09355.
- D-Xylulose5-phosphate + D-Erythrose4-phosphate <-> Glyceraldehyde3-phosphate + 6-O-phosphonato-beta-D-fructofuranose in the cytosol. D-Fructose 6-phosphate:D-glyceraldehyde-3-phosphate glycolaldehyde transferase (EC 2.2.1.1), encoded by cdf:CD630_23220 or cdf:CD630_34590 or cdf:CD630_23210 or cdf:CD630_34600 or rfa:A3L23_04943 or apv:Apar_0129.
- 2-Keto-3-deoxy-6-phosphogluconate <-> Pyruvate + Glyceraldehyde3-phosphate in the cytosol. 2-Dehydro-3-Deoxy-D-Gluconate-6-Phosphate D-Glyceraldehyde-3-Phosphate-Lyase (EC 4.1.2.-, 4.1.2.14), encoded by cdc:CD196_3441 or str:Sterm_0677.
- deoxyribose-5-phosphate <-> Acetaldehyde + Glyceraldehyde3-phosphate in the cytosol. 2-Deoxy-D-Ribose-5-Phosphate Acetaldehyde-Lyase (D-Glyceraldehyde-3-Phosphate-Forming) (EC 4.1.2.4), encoded by cdf:CD630_15020.
- D-arabino-6-Phospho-hex-3-ulose <-> 6-O-phosphonato-beta-D-fructofuranose in the cytosol. D-Arabino-Hex-3-Ulose-6-Phosphate Isomerase (EC 5.3.1.27), encoded by mfv:Mfer_1158 or ast:Asulf_00165.
- D-Ribose + ATP <-> ADP + H+ + ribose-5-phosphate in the cytosol. Ribokinase (EC 2.7.1.15), encoded by cdf:CD630_02990 or pvl:AOB99_08105 or mbj:KQ51_01759.
- ATP + ribose-5-phosphate <-> AMP + H+ + PRPP in the cytosol. 5-phosphoribose pyrophosphorylase (EC 2.7.6.1), encoded by cdf:CD630_35140.
- ribose-5-phosphate <-> D-Ribulose5-phosphate in the cytosol. 5-phosphoribose isomerase (EC 5.3.1.6), encoded by hor:Hore_17930 or cdf:CD630_34800 or cdf:CD630_23200.
- 6-Phospho-D-gluconate + NADP <-> D-Ribulose5-phosphate + NADPH + CO2 in the cytosol. Phosphogluconate Dehydrogenase (Decarboxylating) (EC 1.1.1.351, 1.1.1.44), encoded by mkr:MKOR_00050.
- D-Ribulose5-phosphate <-> D-Xylulose5-phosphate in the cytosol. Erythrose-4-Phosphate Epimerase (EC 5.1.3.1), encoded by ciu:G4D55_19145 or cdf:CD630_23190 or cdf:CD630_25750.
- deoxyribose-1-phosphate <-> deoxyribose-5-phosphate in the cytosol. 2-Deoxy-D-ribose 1-phosphate 1,5-phosphomutase (EC 5.4.2.7), encoded by cdc:CD196_1083.
- deoxyribose-5-phosphate + ADP + H+ <-> Thyminose + ATP in the cytosol. Deoxyribokinase (EC 2.7.1.15), encoded by cdf:CD630_02990 or pvl:AOB99_08105 or mbj:KQ51_01759.
- ATP + Glycerate <-> 2-Phospho-D-glycerate + ADP + H+ in the cytosol. ATP:(R)-glycerate 2-phosphotransferase (EC 2.7.1.-, 2.7.1.165, 2.7.1.31), encoded by caer:CSV91_07250.
- ATP + 2-keto-3-deoxygluconate <-> 2-Dehydro-3-deoxy-D-galactonate 6-phosphate + ADP + H+ in the cytosol. ATP:2-dehydro-3-deoxy-D-gluconate 6-phosphotransferase (EC 2.7.1.45), encoded by cdc:CD196_3453.

Genes: cdf:CD630_27800, cdc:CD196_1083, salx:SALLE_v1c03860, cdf:CD630_15770, cdf:CD630_23290, pbq:C3V37_00130, jeh:EJN90_09355, cdf:CD630_23220, cdf:CD630_34590, cdf:CD630_23210, cdf:CD630_34600, rfa:A3L23_04943, apv:Apar_0129, cdc:CD196_3441, str:Sterm_0677, cdf:CD630_02990, pvl:AOB99_08105, mbj:KQ51_01759, mkr:MKOR_00050, ciu:G4D55_19145, cdf:CD630_23190, cdf:CD630_25750, cdf:CD630_35140, cdf:CD630_15020, hor:Hore_17930, cdf:CD630_34800, cdf:CD630_23200, caer:CSV91_07250, mfv:Mfer_1158, ast:Asulf_00165, cdc:CD196_3453

Subsystem: Pentose phosphate pathway